AGORA2 Escherichia coli BCE019 MS 13: Pentose phosphate pathway
Organism: Escherichia coli BCE019 MS 13
33 reactions and 47 genes.

1. 5-dehydro-D-gluconate reductase, EC 1.1.1.69
   5-Dehydro-D-gluconate + H+ + NADPH <=> D-gluconate + NADP+  (cytosol)
   Genes: ECBCE019MS13_RS02080 or WP_001395231.1
   MetaNetX MNXR7181

2. Gluconate dehydratase, EC 4.2.1.39
   D-gluconate => 2-Dehydro-3-deoxy-D-gluconate + H2O  (cytosol)
   Genes: WP_001273790.1
   MetaNetX MNXR7637

3. gluconokinase, EC 2.7.1.12
   ATP + D-gluconate => 6-Phospho-D-gluconate + ADP + H+  (cytosol)
   Genes: (ECBCE019MS13_RS06410 or WP_000108330.1 or ECBCE019MS13_RS02070) or (WP_000108330.1 or ECBCE019MS13_RS02070 or ECBCE019MS13_RS06410)
   Rhea 19436; KEGG R01737; MetaNetX MNXR100390

4. 6-phosphogluconate dehydratase, EC 4.2.1.12
   6-Phospho-D-gluconate => 2-Dehydro-3-deoxy-D-gluconate 6-phosphate + H2O  (cytosol)
   Genes: 1116115.3.1969_2.peg
   MetaNetX MNXR1874

5. 2-dehydro-3-deoxy-phosphogluconate aldolase, EC 4.1.2.14
   2-Dehydro-3-deoxy-D-gluconate 6-phosphate => Glyceraldehyde 3-phosphate + Pyruvate  (cytosol)

6. 2-Deoxy-D-ribose-5-phosphate acetaldehyde-lyase, EC 4.1.2.4
   2-deoxy-D-ribose 5-phosphate(2-) <=> Acetaldehyde + Glyceraldehyde 3-phosphate  (cytosol)
   Genes: ECBCE019MS13_RS01255
   MetaNetX MNXR50871

7. Transaldolase, EC 2.2.1.2
   Glyceraldehyde 3-phosphate + Sedoheptulose 7-phosphate <=> D-Erythrose 4-phosphate + D-Fructose 6-phosphate  (cytosol)
   Genes: 1116115.3.14_41.peg or 1116115.3.2613_41.peg
   KEGG R01827; MetaNetX MNXR104715

8. Sedoheptulose 1,7-bisphosphate D-glyceraldehyde-3-phosphate-lyase, EC 4.1.2.13
   Sedoheptulose 1,7-bisphosphate <=> Dihydroxyacetone phosphate + D-Erythrose 4-phosphate  (cytosol)
   Genes: ECBCE019MS13_RS09360 or ECBCE019MS13_RS13310 or WP_000440781.1
   MetaNetX MNXR2186

9. Transketolase, EC 2.2.1.1
   D-Erythrose 4-phosphate + D-xylulose 5-phosphate(2-) <=> D-Fructose 6-phosphate + Glyceraldehyde 3-phosphate  (cytosol)
   Genes: 1116115.3.2614_42.peg or 1116115.3.3124_42.peg
   KEGG R01830; MetaNetX MNXR104869

10. D-xylulose-5-phosphate:thiamin diphosphate glycolaldehydetransferase
   H+ + Thiamine diphosphate + D-xylulose 5-phosphate(2-) <=> alpha,beta-Dihydroxyethyl-ThDP + Glyceraldehyde 3-phosphate  (cytosol)
   Genes: WP_001697865.1

11. Transketolase, EC 2.2.1.1
   alpha-D-Ribose 5-phosphate + D-xylulose 5-phosphate(2-) <=> Glyceraldehyde 3-phosphate + Sedoheptulose 7-phosphate  (cytosol)
   Genes: 1116115.3.2614_42.peg or 1116115.3.3124_42.peg
   MetaNetX MNXR104868

12. ATPSedoheptulose 7-phosphate 1-phosphotransferase, EC 2.7.1.11
   ATP + Sedoheptulose 7-phosphate => ADP + H+ + Sedoheptulose 1,7-bisphosphate  (cytosol)
   Genes: ECBCE019MS13_RS03755
   MetaNetX MNXR4174

13. Phosphogluconate Dehydrogenase, EC 1.1.1.351, 1.1.1.44
   6-Phospho-D-gluconate + NADP+ => CO2 + NADPH + D-ribulose 5-phosphate(2-)  (cytosol)
   Genes: 1116115.3.2187_18.peg
   Rhea 10119; KEGG R01528; MetaNetX MNXR100389

14. Ribulose 5-Phosphate 3-Epimerase, EC 5.1.3.1
   D-ribulose 5-phosphate(2-) <=> D-xylulose 5-phosphate(2-)  (cytosol)
   Genes: WP_000816280.1 or ECBCE019MS13_RS06740
   KEGG R01529; MetaNetX MNXR104083

15. Ribose-5-Phosphate Isomerase, EC 5.3.1.6
   alpha-D-Ribose 5-phosphate <=> D-ribulose 5-phosphate(2-)  (cytosol)
   MetaNetX MNXR104084

16. Deoxyribokinase, EC 2.7.1.15
   ATP + 2-deoxy-D-ribose => 2-deoxy-D-ribose 5-phosphate(2-) + ADP + H+  (cytosol)
   Genes: WP_000621647.1 or ECBCE019MS13_RS04510 or ECBCE019MS13_RS00985 or WP_001300603.1
   Rhea 30874; KEGG R02750; MetaNetX MNXR97781

17. 2-Deoxy-D-Ribose 1-Phosphate 1, 5-Phosphomutase Ec:5.4.2.7
   2-Deoxy-D-ribose 1-phosphate <=> 2-deoxy-D-ribose 5-phosphate(2-)  (cytosol)
   Genes: (WP_000090611.1 or ECBCE019MS13_RS01245 or WP_000816471.1) or ECBCE019MS13_RS02680
   MetaNetX MNXR4396

18. beta-D-Glucose-6-phosphateNADP+ 1-oxoreductase, EC 1.1.1.49
   beta-D-glucose 6-phosphate + NADP+ <=> 6-phospho-D-glucono-1,5-lactone + H+ + NADPH  (cytosol)
   Genes: 1116115.3.1970_46.peg
   MetaNetX MNXR2456

19. 6-Phosphogluconolactonase, EC 3.1.1.31
   6-phospho-D-glucono-1,5-lactone + H2O => 6-Phospho-D-gluconate + H+  (cytosol)
   Genes: 1116115.3.768_32.peg
   Rhea 12559; KEGG R02035; MetaNetX MNXR102539

20. glucose 6-phosphate dehydrogenase
   D-Glucose 6-phosphate + NADP+ => 6-phospho-D-glucono-1,5-lactone + H+ + NADPH  (cytosol)
   Genes: 1116115.3.1970_46.peg

21. Glucose dehydrogenase (ubiquinone-8 as acceptor), periplasmatic
   D-glucose [periplasm] + H2O [periplasm] + Ubiquinone-8 [cytosol] => D-gluconate [periplasm] + H+ [periplasm] + Ubiquinol-8 [cytosol]

22. D-glucose:ubiquinone oxidoreductase
   D-glucose + Ubiquinone-8 => Gluconolactone + Ubiquinol-8  (cytosol)
   Genes: WP_001697651.1

23. beta-D-Glucose:quinone 1-oxoreductase (menaquinone)
   beta D-glucose + Menaquinone 8 <=> Gluconolactone + Menaquinol 8  (cytosol)
   Genes: 1116115.3.133_17.peg

24. beta-D-Glucose:quinone 1-oxoreductase (ubiquinone), irreversible
   beta D-glucose + Ubiquinone-8 => Gluconolactone + Ubiquinol-8  (cytosol)
   Genes: 1116115.3.133_17.peg

25. ATP:Sedoheptulose 1-Phosphotransferase, EC 2.7.1.3
   Sedoheptulose + ATP <=> Sedoheptulose 1-phosphate + ADP + H+  (cytosol)
   Genes: ECBCE019MS13_RS00615
   KEGG R03819

26. L-idonate 5-dehydrogenase, EC 1.1.1.264
   5-Dehydro-D-gluconate + H+ + NADH <=> L-Idonate + NAD+  (cytosol)
   Genes: (WP_001395232.1 or ECBCE019MS13_RS02075) or (ECBCE019MS13_RS02075 or WP_001395232.1)
   MetaNetX MNXR21918

27. L-indonate 5-dehydrogenase (NADP), EC 1.1.1.264
   5-Dehydro-D-gluconate + H+ + NADPH => L-Idonate + NADP+  (cytosol)
   Genes: (WP_001395232.1 or ECBCE019MS13_RS02075) or (WP_001395232.1 or ECBCE019MS13_RS02075)
   MetaNetX MNXR6719

28. Phosphopentomutase, EC 5.4.2.-, 5.4.2.2, 5.4.2.7
   alpha-D-Ribose 1-phosphate <=> alpha-D-Ribose 5-phosphate  (cytosol)
   Genes: (WP_000090611.1 or ECBCE019MS13_RS01245 or WP_000816471.1) or (ECBCE019MS13_RS16995 or WP_000775794.1) or ECBCE019MS13_RS02680
   MetaNetX MNXR103115

29. Phosphoribosylpyrophosphate Synthetase, EC 2.7.6.1
   ATP + alpha-D-Ribose 5-phosphate <=> AMP + H+ + 5-Phospho-alpha-D-ribose 1-diphosphate  (cytosol)
   Genes: (ECBCE019MS13_RS17600 or WP_001298109.1) or WP_001698986.1
   MetaNetX MNXR103215

30. Ribokinase, EC 2.7.1.15
   ATP + D-ribose => ADP + H+ + alpha-D-Ribose 5-phosphate  (cytosol)
   Genes: WP_000621647.1 or WP_001300603.1 or ECBCE019MS13_RS00985 or ECBCE019MS13_RS04510
   MetaNetX MNXR103431

31. D-Ribulokinase, EC 2.7.1.47
   ATP + D-ribulose => ADP + H+ + D-ribulose 5-phosphate(2-)  (cytosol)
   Genes: (ECBCE019MS13_RS23210 or WP_000951769.1) or ECBCE019MS13_RS13320 or (WP_001195568.1 or ECBCE019MS13_RS13275)

32. L-ribulokinase (L-ribulose), EC 2.7.1.16
   ATP + L-Ribulose => ADP + H+ + L-Ribulose 5-phosphate  (cytosol)
   Genes: WP_000951769.1 or ECBCE019MS13_RS23210
   MetaNetX MNXR5448

33. Xylulokinase, EC 2.7.1.17
   ATP + D-xylulose => ADP + H+ + D-xylulose 5-phosphate(2-)  (cytosol)
   Genes: ECBCE019MS13_RS13345 or ECBCE019MS13_RS05510
   KEGG R01639; MetaNetX MNXR105255